A KEGG organism pathway
Organism: Paenibacillus sp. S25 (Prokaryotes > Bacteria > Bacilli > Paenibacillus)
Derived from the reference map by orthology, which does not show that the pathway is active here.
Only part of this genome's gene assignments is listed here.

Reactions:
* Pyruvate => (S)-2-Acetolactate. (S)-2-Acetolactate + CO2 <=> 2 Pyruvate (R00226, EC 2.2.1.6). Catalysed by acetolactate synthase I/III small subunit: ilvH (KAI37_01436).
* Butanal => Butanoyl-CoA. Butanal + CoA + NAD+ <=> Butanoyl-CoA + NADH + H+ (R01172, EC 1.2.1.10). Catalysed by acetaldehyde dehydrogenase / alcohol dehydrogenase: adhE (KAI37_03246).

Name of this pathway: Butanoate metabolism - Paenibacillus sp. S25
KEGG pathway pasb00650
Class: Metabolism > Carbohydrate metabolism
